One subsystem of S29_minglc_871_04-11-2021 (andreas-wagner-uzh/community-assembly-2022), a genome-scale metabolic model of an organism or community that the file does not name: 7 reactions.
The model file names no subsystems; reactions are grouped by the subsystem or pathway that their identifiers have in BiGG, VMH, KEGG or MetaCyc, so a group may be only a fragment of its pathway.

reaction | equation | compartment | EC | gene rule | PMID
Succinyl-CoA:glycine C-succinyl-transferase(decarboxylating) | Glycine + Succinyl-CoA => CoA + CO2 + 5aop | cytosol | - | - | -
Glycine:2-oxoglutarate aminotransferase | 2-Oxoglutarate + Glycine <=> L-Glutamate + glx | cytosol | - | - | -
L-serine ammonia-lyase | L-Serine <=> NH3 + Pyruvate | cytosol | - | - | -
D-serine ammonia-lyase | ser-D <=> NH3 + Pyruvate | cytosol | - | - | -
Creatine amidinohydrolase | H2O + Creatine => urea + sarcs | cytosol | - | - | -
L-Arginine:glycine amidinotransferase | Glycine + L-Arginine => Ornithine + Glycocyamine | cytosol | - | - | -
Trimethylaminoacetate:L-homosysteine S-methyltransferase | Homocysteine + glyb => L-Methionine + Dimethylglycine | cytosol | - | - | -

Subsystem: Glycine, serine and threonine metabolism